Tetracycline biosynthesis in Bacillus subtilis (strain BSn5)
Subsystem of Path2Models BMID000000140379, a genome-scale metabolic model of Bacillus subtilis (strain BSn5). It holds 1 reaction and 6 genes.
The model assigns no subsystems; reactions are grouped by the KEGG pathway of their KEGG reaction, so a group may be only a fragment of its pathway. Arrows are two-way because the pipeline did not curate directions.

reaction | equation | compartment | EC | gene rule | PMID
MNXR358_i: Acetyl-CoA:carbon-dioxide ligase (ADP-forming) | H(+) + malonyl-CoA(5-) + ADP + phosphate ⇌ acetyl-CoA(4-) + ATP + bicarbonate | intracellular | 6.4.1.2 | BSn5_00470 or BSn5_00475 or BSn5_02720 or BSn5_02725 or BSn5_05430 or BSn5_05435 | -